A KEGG organism pathway
Organism: Bifidobacterium longum DJO10A (Prokaryotes > Bacteria > Actinomycetota > Bifidobacterium)
The steps and any description are KEGG's general ones. This genome's genes are matched to them by orthology.

Reactions
- D-Glucose 1-phosphate => dTDP-glucose. dTTP + D-Glucose 1-phosphate <=> Diphosphate + dTDP-glucose (R02328, EC 2.7.7.24). Catalysed by glucose-1-phosphate thymidylyltransferase: rfbA (BLD_1570).
- dTDP-glucose => dTDP-4-oxo-6-deoxy-D-glucose. dTDP-glucose <=> dTDP-4-oxo-6-deoxy-D-glucose + H2O (R06513, EC 4.2.1.46). Catalysed by dTDP-glucose 4,6-dehydratase: rfbB (BLD_1568).

Compounds on the reference map, across all species
D-Glucose 1-phosphate; dTDP-glucose; dTDP-4-amino-4,6-dideoxy-D-glucose; Acarbose; dTDP-4-oxo-6-deoxy-D-glucose; Validamycin A; 2-epi-5-epi-Valiolone; 2-epi-5-epi-Valiolone 7-phosphate; 5-epi-Valiolone 7-phosphate; 5-epi-Valiolone; 2-Keto-5-epi-valiolone; Valienone; Valienone 7-phosphate; Salbostatin; Cetoniacytone A; Validoxylamine A; alpha-D-Sedoheptulopyranose 7-phosphate; Acarbose 7IV-phosphate; 5-epi-Valiolol 7-phosphate; 1-epi-Valienol 7-phosphate; 1,7-Diphospho-1-epi-valienol; NDP-1-epi-valienol 7-phosphate; dTDP-acarviose-7-phosphate; 1-epi-Valienol 1-phosphate; NDP-1-epi-valienol; Salbostatin 6'-phosphate; Validamine 7-phosphate; Validone 7-phosphate; Validoxylamine A 7'-phosphate; 2-Amino-5-epi-valiolone; 2-Aminovalienone; Cetoniacytone B; Validamycin B; Valienol 1-phosphate; GDP-valienol; Valienol 7-phosphate

Name of this pathway: Acarbose and validamycin biosynthesis - Bifidobacterium longum DJO10A
KEGG pathway blj00525
Class: Metabolism > Biosynthesis of other secondary metabolites

Related pathways
- Pentose phosphate pathway; Amino sugar and nucleotide sugar metabolism
